Genome-scale model of Yarrowia lipolytica W29 (yhong075-sketch/iyali26_gem): Fatty acid biosynthesis
Organism: Yarrowia lipolytica
18 reactions and 9 genes.

1. acetyl-Coa carboxylase, EC 6.4.1.2
   ATP + Acetyl-CoA + Bicarbonate → Ps hs 18 1 18 1 + Phosphate + ADP + (R)-Methylmalonyl-CoA  (mitochondria)
   Genes: COBRAProtein85 [YALI1C15991g]

2. malonyl-CoA-ACP transacylase, EC 2.3.1.39
   Acyl carrier Protein + (R)-Methylmalonyl-CoA ⇌ CoA + Acetyl-ACP  (mitochondria)
   Genes: (COBRAProtein81 [YALI1F38317g] and COBRAProtein75 [YALI1A20089g] and COBRAProtein76 [YALI1C26939g] and COBRAProtein77 [YALI1D18037g]) or (COBRAProtein78 [YALI1D32594g] and COBRAProtein80 [YALI1F37498g] and COBRAProtein79 [YALI1E22262g])

3. B-ketoacyl-ACP synthase (acetoacetyl-ACP)
   Ps hs 18 1 18 1 + Acetyl-ACP + Acetyl-ACP → Carbon monoxide + Acyl carrier Protein + Acetoacetyl-[acp]  (mitochondria)
   Genes: COBRAProtein81 [YALI1F38317g] and COBRAProtein77 [YALI1D18037g]

4. 3-oxoacyl-ACP reductase (3-hydroxybutanoyl-ACP)
   Ps hs 18 1 18 1 + NADPH + Acetoacetyl-[acp] → NADP+ + (S)-3-Hydroxybutanoyl-CoA  (mitochondria)
   Genes: COBRAProtein80 [YALI1F37498g]

5. 3-hydroxyacyl-thioester dehydratase (trans-but-2-enoyl-ACP)
   (S)-3-Hydroxybutanoyl-CoA ⇌ H2O + Trans Oct 2 enoyl acp  (mitochondria)
   Genes: COBRAProtein75 [YALI1A20089g]

6. enoyl-ACP reductase (butanoyl-ACP)
   Ps hs 18 1 18 1 + NADPH + Trans Oct 2 enoyl acp → NADP+ + Butanoyl-CoA  (mitochondria)
   Genes: COBRAProtein76 [YALI1C26939g]

7. B-ketoacyl-ACP synthase (3-oxo-hexanoyl-ACP)
   Ps hs 18 1 18 1 + Acetyl-ACP + Butanoyl-CoA → Carbon monoxide + Acyl carrier Protein + 3-oxo-hexanoyl-[acp]  (mitochondria)
   Genes: COBRAProtein81 [YALI1F38317g] and COBRAProtein77 [YALI1D18037g]

8. 3-oxoacyl-ACP reductase (3-hydroxyhexanoyl-ACP)
   Ps hs 18 1 18 1 + NADPH + 3-oxo-hexanoyl-[acp] → NADP+ + 3 Hydroxyhexanoyl acp  (mitochondria)
   Genes: COBRAProtein80 [YALI1F37498g]

9. 3-hydroxyacyl-thioester dehydratase (trans-hex-2-enoyl-ACP)
   3 Hydroxyhexanoyl acp ⇌ H2O + Trans Hex 2 enoyl acp  (mitochondria)
   Genes: COBRAProtein75 [YALI1A20089g]

10. enoyl-ACP reductase (hexanoyl-ACP)
   Ps hs 18 1 18 1 + NADPH + Trans Hex 2 enoyl acp → NADP+ + 3-oxo-hexanoyl-[acp]  (mitochondria)
   Genes: COBRAProtein76 [YALI1C26939g]

11. B-ketoacyl-ACP synthase (3-oxo-octanoyl-ACP)
   Ps hs 18 1 18 1 + Acetyl-ACP + 3-oxo-hexanoyl-[acp] → Carbon monoxide + Acyl carrier Protein + 3-oxo-octanoyl-[acp]  (mitochondria)
   Genes: COBRAProtein81 [YALI1F38317g] and COBRAProtein77 [YALI1D18037g]

12. 3-oxoacyl-ACP reductase (3-hydroxyoctanoyl-ACP)
   Ps hs 18 1 18 1 + NADPH + 3-oxo-octanoyl-[acp] → NADP+ + (3R)-3-hydroxyoctanoyl-[acp]  (mitochondria)
   Genes: COBRAProtein80 [YALI1F37498g]

13. 3-hydroxyacyl-thioester dehydratase (trans-oct-2-enoyl-ACP)
   (3R)-3-hydroxyoctanoyl-[acp] ⇌ H2O + Trans Oct 2 enoyl acp  (mitochondria)
   Genes: COBRAProtein75 [YALI1A20089g]

14. enoyl-ACP reductase (octanoyl-ACP)
   Ps hs 18 1 18 1 + NADPH + Trans Oct 2 enoyl acp → NADP+ + 3-oxo-octanoyl-[acp]  (mitochondria)
   Genes: COBRAProtein76 [YALI1C26939g]

15. acetyl-CoA ACP transacylase, EC 2.3.1.38
   Acetyl-CoA + Acyl carrier Protein ⇌ CoA + Acetyl-ACP  (mitochondria)
   Genes: (COBRAProtein81 [YALI1F38317g] and COBRAProtein75 [YALI1A20089g] and COBRAProtein76 [YALI1C26939g] and COBRAProtein77 [YALI1D18037g]) or (COBRAProtein78 [YALI1D32594g] and COBRAProtein80 [YALI1F37498g] and COBRAProtein79 [YALI1E22262g])

16. acetyl-CoA carboxylase, EC 6.4.1.2
   Acetyl-CoA + ATP + Bicarbonate → Ps hs 18 1 18 1 + Phosphate + ADP + (R)-Methylmalonyl-CoA  (cytoplasm)
   Genes: COBRAProtein85 [YALI1C15991g] and COBRAProtein86 [YALI1E35955g]

17. Acetyl-CoA:malonate CoA-transferase
   Acetyl-CoA + Malonate ⇌ Acetate + (R)-Methylmalonyl-CoA  (cytoplasm)

18. malonyl-CoA:pyruvate carboxytransferase
   Pyruvate + (R)-Methylmalonyl-CoA ⇌ Acetyl-CoA + Oxaloacetate  (cytoplasm)

Genes: COBRAProtein81, COBRAProtein75, COBRAProtein76, COBRAProtein77, COBRAProtein78, COBRAProtein80, COBRAProtein79, COBRAProtein85, COBRAProtein86